De Novo Triacylglycerol Biosynthesis TG(i-24:0/i-24:0/i-12:0) (SMP0104536, PW105576)

Organism: Mus musculus
Category: Metabolic

Reactions:
1. NADH + Dihydroxyacetone phosphate + Hydrogen Ion => NAD + Glycerol 3-phosphate; catalyst: Glycerol-3-phosphate dehydrogenase [NAD(+)], cytoplasmic (Gpd1)
2. Isotetracosanoyl-CoA + Glycerol 3-phosphate => Coenzyme A + LPA(i-24:0/0:0); catalyst: Glycerol-3-phosphate acyltransferase 1, mitochondrial (Gpam)
3. Transport: LPA(i-24:0/0:0) [Mitochondrial Outer Membrane] => LPA(i-24:0/0:0) [Endoplasmic Reticulum Membrane]
4. Isotetracosanoyl-CoA + LPA(i-24:0/0:0) => Coenzyme A + PA(i-24:0/i-24:0); catalyst: 1-acyl-sn-glycerol-3-phosphate acyltransferase beta (Agpat2)
5. Water + PA(i-24:0/i-24:0) => Phosphate + DG(i-24:0/i-24:0/0:0); catalyst: Phosphatidate phosphatase LPIN1 (Lpin1)
6. Isododecanoyl-CoA + DG(i-24:0/i-24:0/0:0) => Coenzyme A + TG(i-24:0/i-24:0/i-12:0); catalyst: Diacylglycerol O-acyltransferase 1 (Dgat1)

Linked pathways:
Glycolysis via Dihydroxyacetone phosphate

Proteins:
Diacylglycerol O-acyltransferase 1 (Dgat1, Q9Z2A7); Glycerol-3-phosphate acyltransferase 1, mitochondrial (Gpam, Q61586); Phosphatidate phosphatase LPIN1 (Lpin1, Q91ZP3); 1-acyl-sn-glycerol-3-phosphate acyltransferase beta (Agpat2, Q8K3K7); Glycerol-3-phosphate dehydrogenase [NAD(+)], cytoplasmic (Gpd1, P13707)

Metabolites:
Coenzyme A; DG(i-24:0/i-24:0/0:0); Dihydroxyacetone phosphate; Glycerol 3-phosphate; Hydrogen Ion; Isododecanoyl-CoA; Isotetracosanoyl-CoA; LPA(i-24:0/0:0); NAD; NADH; PA(i-24:0/i-24:0); Phosphate; TG(i-24:0/i-24:0/i-12:0); Water

Summary:
A triglyceride (TG, triacylglycerol, TAG, or triacylglyceride) is an ester derived from glycerol and three fatty acids. Triglycerides are the main constituents of body fat in humans and other animals, as well as vegetable fat. They are also present in the blood to enable the bidirectional transference of adipose fat and blood glucose from the liver, and are a major component of human skin oils (Wikipedia). De novo biosynthesis of triglycerides is also known as the phosphatidic acid pathway, and it is mainly associated with the liver and adipose tissue. All membrane-localized enzymes are coloured dark green in the image. First, dihydroxyacetone phosphate (or glycerone phosphate) from glycolysis is used by the cytosolic enzyme glycerol-3-phosphate dehydrogenase [NAD(+)] to synthesize sn-glycerol 3-phosphate. Second, the mitochondrial outer membrane enzyme glycerol-3-phosphate acyltransferase esterifies an acyl-group to the sn-1 position of sn-glycerol 3-phosphate to form 1-acyl-sn-glycerol 3-phosphate (lysophosphatidic acid or LPA). The next three steps are localized to the endoplasmic reticulum membrane. The enzyme 1-acyl-sn-glycerol-3-phosphate acyltransferase converts LPA into phosphatidic acid (1,2-diacyl-sn-glycerol 3-phosphate) by esterifying an acyl-group to the sn-2 position of the glycerol backbone. Next, magnesium-dependent phosphatidate phosphatase catalyzes the conversion of phosphatidic acid into diacylglycerol. Last, the enzyme diacylglycerol O-acyltransferase synthesizes triacylglycerol from diacylglycerol and a fatty acyl-CoA.